One subsystem of filtered-Reactions.tbl (DriesClose/Validation-PaRMMoSaHN), a genome-scale metabolic model of an organism or community that the file does not name: 23 reactions and 2 genes.

1. 2,5-dioxopentanoate:NADP+ 5-oxidoreductase, EC 1.2.1.3, 1.1.1.70
   H2O + NADP + 2,5-Dioxopentanoate ⇌ 2 H+ + 2-Oxoglutarate + NADPH  (cytosol)
   Genes: BCPNCO_18690 or BCPNCO_19415

2. Acetaldehyde:NAD+ oxidoreductase, EC 1.2.1.3, 1.1.1.70
   H2O + NAD + Acetaldehyde → 2 H+ + NADH + Acetate  (cytosol)
   Genes: BCPNCO_18690 or BCPNCO_19415

3. 3-aminopropanal:NAD+ oxidoreductase, EC 1.2.1.3, 1.1.1.70
   2 H+ + NADH + beta-Alanine ⇌ H2O + NAD + 3-Aminopropanal  (cytosol)
   Genes: BCPNCO_18690 or BCPNCO_19415

4. D-Glyceraldehyde:NAD+ oxidoreductase, EC 1.2.1.3, 1.1.1.70
   H2O + NAD + D-Glyceraldehyde → 2 H+ + NADH + Glycerate  (cytosol)
   Genes: BCPNCO_18690 or BCPNCO_19415

5. 4-Aminobutyraldehyde:NAD+ oxidoreductase, EC 1.2.1.3, 1.1.1.70
   H2O + NADP + 4-Aminobutanal → 2 H+ + NADPH + GABA  (cytosol)
   Genes: BCPNCO_18690 or BCPNCO_19415

6. 4-aminobutanal:NAD+ 1-oxidoreductase, EC 1.2.1.3, 1.1.1.70
   H2O + NAD + 4-Aminobutanal → 2 H+ + NADH + GABA  (cytosol)
   Genes: BCPNCO_18690 or BCPNCO_19415

7. Indole-3-acetaldehyde:NAD+ oxidoreductase, EC 1.2.1.3, 1.1.1.70
   H2O + NAD + Indoleacetaldehyde ⇌ 2 H+ + NADH + Indoleacetate  (cytosol)
   Genes: BCPNCO_18690 or BCPNCO_19415

8. 2-Propyn-1-al:NAD+ oxidoreductase, EC 1.2.1.3, 1.1.1.70
   H2O + NAD + 2-Propyn-1-al ⇌ 2 H+ + NADH + Propynoate  (cytosol)
   Genes: BCPNCO_18690 or BCPNCO_19415

9. D-Glucuronolactone:NAD+ oxidoreductase, EC 1.2.1.3, 1.1.1.70
   2 H2O + NAD + Glucurone → 3 H+ + NADH + D-Glucarate  (cytosol)
   Genes: BCPNCO_18690 or BCPNCO_19415

10. 4-Trimethylammoniobutanal:NAD+ 1-oxidoreductase, EC 1.2.1.3, 1.1.1.70
   H2O + NAD + 4-Trimethylammoniobutanal ⇌ 2 H+ + NADH + gamma-butyrobetaine  (cytosol)
   Genes: BCPNCO_18690 or BCPNCO_19415

11. 3,4-Dihydroxyphenylacetaldehyde:NAD+ oxidoreductase, EC 1.2.1.3, 1.1.1.70
   H2O + NAD + Protocatechuatealdehyde ⇌ 2 H+ + NADH + Homoprotocatechuate  (cytosol)
   Genes: BCPNCO_18690 or BCPNCO_19415

12. (S)-Methylmalonate semialdehyde:NAD+ oxidoreductase, EC 1.2.1.3, 1.1.1.70
   H2O + NAD + 3-Oxo-2-methylpropanoate ⇌ 2 H+ + NADH + Methylmalonate  (cytosol)
   Genes: BCPNCO_18690 or BCPNCO_19415

13. Imidazole acetaldehyde:NAD+ oxidoreductase, EC 1.2.1.3, 1.1.1.70
   H2O + NAD + Imidazole acetaldehyde ⇌ 2 H+ + NADH + 4-Imidazoleacetate  (cytosol)
   Genes: BCPNCO_18690 or BCPNCO_19415

14. 3alpha,7alpha-Dihydroxy-5beta-cholestan-26-al:NAD+ oxidoreductase, EC 1.2.1.3, 1.1.1.70
   H2O + NAD + 3alpha,7alpha-Dihydroxy-5beta-cholestan-26-al ⇌ 2 H+ + NADH + 3alpha,7alpha-Dihydroxy-5beta-cholestanate  (cytosol)
   Genes: BCPNCO_18690 or BCPNCO_19415

15. 3,4-Dihydroxymandelaldehyde:NAD+ oxidoreductase, EC 1.2.1.3, 1.1.1.70
   H2O + NAD + 3,4-Dihydroxymandelaldehyde ⇌ 2 H+ + NADH + Dihydroxymandelic acid  (cytosol)
   Genes: BCPNCO_18690 or BCPNCO_19415

16. 3-Methoxy-4-hydroxyphenylglycolaldehyde:NAD+ oxidoreductase, EC 1.2.1.3, 1.1.1.70
   H2O + NAD + 3-Methoxy-4-hydroxyphenylglycolaldehyde ⇌ 2 H+ + NADH + Vanillylmandelic acid  (cytosol)
   Genes: BCPNCO_18690 or BCPNCO_19415

17. 5-Hydroxyindoleacetaldehyde:NAD+ oxidoreductase, EC 1.2.1.3, 1.1.1.70
   H2O + NAD + 5-Hydroxyindoleacetaldehyde ⇌ 2 H+ + NADH + 5-Hydroxyindoleacetate  (cytosol)
   Genes: BCPNCO_18690 or BCPNCO_19415

18. N4-Acetylaminobutanal:NAD+ oxidoreductase, EC 1.2.1.3, 1.1.1.70
   H2O + NAD + N4-Acetylaminobutanal ⇌ 2 H+ + NADH + 4-Acetamidobutanoate  (cytosol)
   Genes: BCPNCO_18690 or BCPNCO_19415

19. Chloroacetaldehyde:NAD+ oxidoreductase, EC 1.2.1.3, 1.1.1.70
   H2O + NAD + 2-Chloroethanal ⇌ 2 H+ + NADH + Chloroacetic acid  (cytosol)
   Genes: BCPNCO_18690 or BCPNCO_19415

20. Aldehyde:NAD+ oxidoreductase, EC 1.2.1.3, 1.1.1.70
   H2O + NAD + Perillaldehyde ⇌ 2 H+ + NADH + Perillic acid  (cytosol)
   Genes: BCPNCO_18690 or BCPNCO_19415

21. 1-octanal dehydrogenase (NAD+), EC 1.2.1.3, 1.1.1.70
   H2O + NAD + octanal ⇌ 2 H+ + NADH + octanoate  (cytosol)
   Genes: BCPNCO_18690 or BCPNCO_19415

22. fatty aldehyde dehydrogenase, EC 1.2.1.3, 1.1.1.70
   H2O + NAD + 1-Octanal ⇌ 2 H+ + NADH + octanoate  (cytosol)
   Genes: BCPNCO_18690 or BCPNCO_19415

23. 3-Butyn-1-al:NAD+ oxidoreductase, EC 1.2.1.3, 1.1.1.70
   H2O + NAD + 3-Butyn-1-al ⇌ 2 H+ + NADH + 3-Butynoate  (cytosol)
   Genes: BCPNCO_18690 or BCPNCO_19415

Subsystem: fatty acid alpha-oxidation II